Cardiolipin Biosynthesis CL(a-13:0/i-16:0/i-22:0/a-13:0)[rac] (SMP0568129)

Organism: Bos taurus
Category: Metabolite Pathway / Metabolic
Propagated by homology from SMP0440195

Description:
Cardiolipin (CL) is an important component of the inner mitochondrial membrane where it constitutes about 20% of the total lipid composition. It is essential for the optimal function of numerous enzymes that are involved in mitochondrial energy metabolism (Wikipedia). Cardiolipin biosynthesis occurs mainly in the mitochondria, but there also exists an alternative synthesis route for CDP-diacylglycerol that takes place in the endoplasmic reticulum. This second route may supplement this pathway. All membrane-localized enzymes are coloured dark green in the image. First, dihydroxyacetone phosphate (or glycerone phosphate) from glycolysis is used by the cytosolic enzyme glycerol-3-phosphate dehydrogenase [NAD(+)] to synthesize sn-glycerol 3-phosphate. Second, the mitochondrial outer membrane enzyme glycerol-3-phosphate acyltransferase esterifies an acyl-group to the sn-1 position of sn-glycerol 3-phosphate to form 1-acyl-sn-glycerol 3-phosphate (lysophosphatidic acid or LPA). Third, the enzyme 1-acyl-sn-glycerol-3-phosphate acyltransferase converts LPA into phosphatidic acid (PA or 1,2-diacyl-sn-glycerol 3-phosphate) by esterifying an acyl-group to the sn-2 position of the glycerol backbone. PA is then transferred to the inner mitochondrial membrane to continue cardiolipin synthesis. Fourth, magnesium-dependent phosphatidate cytidylyltransferase catalyzes the conversion of PA into CDP-diacylglycerol. Fifth, CDP-diacylglycerol--glycerol-3-phosphate 3-phosphatidyltransferase synthesizes phosphatidylglycerophosphate (PGP). Sixth, phosphatidylglycerophosphatase and protein-tyrosine phosphatase dephosphorylates PGP to form phosphatidylglycerol (PG). Last, cardiolipin synthase catalyzes the synthesis of cardiolipin by transferring a phosphatidyl group from a second CDP-diacylglycerol to PG. It requires a divalent metal cation cofactor.

Reactions among these elements:
1. Dihydroxyacetone phosphate + NADH => Glycerol 3-phosphate + NAD; enzyme: Glycerol-3-phosphate dehydrogenase [NAD(+)], cytoplasmic (GPD1)
2. Anteisotridecanoyl-CoA + Glycerol 3-phosphate => Coenzyme A + LysoPA(a-13:0/0:0); enzyme: Glycerol-3-phosphate acyltransferase
3. LysoPA(a-13:0/0:0) + Isohexadecanoyl-CoA => PA(a-13:0/i-16:0) + Coenzyme A; enzyme: 1-Acyl-sn-glycerol-3-phosphate acyltransferase epsilon
4. Cytidine triphosphate + PA(a-13:0/i-16:0) => Pyrophosphate + CDP-DG(a-13:0/i-16:0); enzyme: Phosphatidate cytidylyltransferase 2
5. CDP-DG(a-13:0/i-16:0) + Glycerol 3-phosphate => PGP(a-13:0/i-16:0) + Cytidine monophosphate; enzyme: CDP-diacylglycerol--glycerol-3-phosphate 3-phosphatidyltransferase, mitochondrial

Proteins:
Glycerol-3-phosphate dehydrogenase [NAD(+)], cytoplasmic (GPD1, Q5EA88); Glycerol-3-phosphate dehydrogenase [NAD(+)], cytoplasmic (GPD1, Q2HJE6); Phosphatidate cytidylyltransferase 2 (CDS2, A0JNC1); CDP-diacylglycerol--glycerol-3-phosphate 3-phosphatidyltransferase, mitochondrial (PGS1, Q2KJ28); Glycerol-3-phosphate acyltransferase; 1-Acyl-sn-glycerol-3-phosphate acyltransferase epsilon; Phosphatidylglycerophosphatase and protein-tyrosine phosphatase 1; Cardiolipin synthase

Genes in the diagram:
GPAM, AGPAT4, PTPMT1, CRLS1

Metabolites:
Anteisotridecanoyl-CoA; CDP-DG(a-13:0/i-16:0); CDP-DG(i-22:0/a-13:0); Coenzyme A; Cytidine monophosphate; Cytidine triphosphate; Dihydroxyacetone phosphate; Glycerol 3-phosphate; Hydrogen Ion; Isohexadecanoyl-CoA; LysoPA(a-13:0/0:0); NAD; NADH; PA(a-13:0/i-16:0); PG(16:0/16:0); PGP(a-13:0/i-16:0); Phosphate; Pyrophosphate; Water

References:
PMID 16305752, PMID 16276094, PMID 19393038